unknown_taxon_SEED_model (freiburgermsu/CommScores): Nicotinate and nicotinamide metabolism
Organism: an organism or community that the file does not name
18 reactions and 34 genes.
The model file names no subsystems; reactions are grouped by the subsystem or pathway that their identifiers have in BiGG, VMH, KEGG or MetaCyc, so a group may be only a fragment of its pathway.

reaction | equation | compartment | EC | gene rule | PMID
rxn00076_c0: NAD+ phosphohydrolase | H2O + NAD → AMP + 2 H+ + Nicotinamide ribonucleotide | cytosol | 3.6.1.22, 3.6.1.9 | BI_S3_assembly.RAST.CDS.4374 or BI_S3_assembly.RAST.CDS.4374_mRNA | -
rxn01670_c0: Nicotinamide ribonucleotide phosphohydrolase | H2O + Nicotinamide ribonucleotide → Phosphate + N-Ribosylnicotinamide | cytosol | 3.1.3.5 | BI_S3_assembly.RAST.CDS.168 or BI_S3_assembly.RAST.CDS.3791 or BI_S3_assembly.RAST.CDS.3400 | -
rxn01646_c0: N-Ribosylnicotinamide:orthophosphate ribosyltransferase | Phosphate + N-Ribosylnicotinamide ⇌ H+ + Nicotinamide + Ribose 1-phosphate | cytosol | 2.4.2.1 | BI_S3_assembly.RAST.CDS.3110 or BI_S3_assembly.RAST.CDS.3110_mRNA | -
rxn00938_c0: Nicotinamide amidohydrolase | H2O + Nicotinamide → NH3 + Niacin | cytosol | 3.5.1.19, 3.5.1.4 | BI_S3_assembly.RAST.CDS.2759 or BI_S3_assembly.RAST.CDS.2759_mRNA | -
rxn08981_c0: nicotinic acid mononucleotide pyrophosphorylase | H2O + ATP + PRPP + Niacin → ADP + Phosphate + PPi + H+ + Nicotinate ribonucleotide | cytosol | 2.4.2.11, 6.3.4.21 | BI_S3_assembly.RAST.CDS.739 or BI_S3_assembly.RAST.CDS.739_mRNA | -
rxn02400_c0: Nicotinate D-ribonucleotide phosphohydrolase | H2O + Nicotinate ribonucleotide → Phosphate + Nicotinate D-ribonucleoside | cytosol | 3.1.3.5 | BI_S3_assembly.RAST.CDS.168 or BI_S3_assembly.RAST.CDS.3400 or (BI_S3_assembly.RAST.CDS.3400 or BI_S3_assembly.RAST.CDS.3652 or BI_S3_assembly.RAST.CDS.3652_mRNA or BI_S3_assembly.RAST.CDS.4221) | -
rxn01647_c0: Nicotinate D-ribonucleoside:orthophosphate ribosyltransferase | Phosphate + Nicotinate D-ribonucleoside ⇌ H+ + Niacin + Ribose 1-phosphate | cytosol | 2.4.2.1 | BI_S3_assembly.RAST.CDS.3110 or BI_S3_assembly.RAST.CDS.3110_mRNA | -
rxn01265_c0: Nicotinate D ribonucleotide diphosphate phosphoribosyltransferase | PPi + Nicotinate ribonucleotide ⇌ PRPP + Niacin | cytosol | 2.4.2.11 | BI_S3_assembly.RAST.CDS.739 or BI_S3_assembly.RAST.CDS.739_mRNA | -
rxn02402_c0: Nicotinate nucleotide pyrophosphate phosphoribosyltransferase carboxylating | H+ + PRPP + Quinolinate → CO2 + PPi + Nicotinate ribonucleotide | cytosol | 2.4.2.19 | BI_S3_assembly.RAST.CDS.3224 or BI_S3_assembly.RAST.CDS.3224_mRNA | -
rxn01669_c0: Nicotinamide-D-ribonucleotide amidohydrolase | H2O + Nicotinamide ribonucleotide ⇌ NH3 + Nicotinate ribonucleotide | cytosol | 3.5.1.42 | BI_S3_assembly.RAST.CDS.3450 or BI_S3_assembly.RAST.CDS.3450_mRNA | -
rxn02155_c0: ATP:nicotinamide-nucleotide adenylyltransferase | ATP + Nicotinate ribonucleotide ⇌ PPi + Deamido-NAD | cytosol | 2.7.7.1, 2.7.7.18 | BI_S3_assembly.RAST.CDS.396 or BI_S3_assembly.RAST.CDS.396_mRNA | -
rxn00138_c0: deamido NAD plus ammonia ligase AMP forming | ATP + NH3 + Deamido-NAD → NAD + PPi + AMP + 2 H+ | cytosol | 6.3.1.5, 6.3.5.1 | BI_S3_assembly.RAST.CDS.2801 or BI_S3_assembly.RAST.CDS.2801_mRNA | -
rxn01671_c0: ATP:N-ribosylnicotinamide 5'-phosphotransferase | ATP + N-Ribosylnicotinamide → ADP + H+ + Nicotinamide ribonucleotide | cytosol | 2.7.1.22 | BI_S3_assembly.RAST.CDS.3115 | -
rxn00105_c0: ATP:nicotinamide-nucleotide adenylyltransferase | ATP + Nicotinamide ribonucleotide → NAD + PPi | cytosol | 2.7.7.1, 2.7.7.18 | (BI_S3_assembly.RAST.CDS.396 or BI_S3_assembly.RAST.CDS.396_mRNA) or BI_S3_assembly.RAST.CDS.3115 | -
rxn00083_c0: NADPH:NAD+ oxidoreductase (B-specific) | NAD + NADPH → NADH + NADP | cytosol | 1.6.1.1, 1.6.1.2, 1.6.1.3 | (BI_S3_assembly.RAST.CDS.3998 or BI_S3_assembly.RAST.CDS.3998_mRNA) or ((BI_S3_assembly.RAST.CDS.1101 or BI_S3_assembly.RAST.CDS.1101_mRNA) and BI_S3_assembly.RAST.CDS.1102 and BI_S3_assembly.RAST.CDS.1102) | -
rxn00077_c0: ATP:NAD+ 2'-phosphotransferase | ATP + NAD ⇌ NADP + ADP + H+ | cytosol | 2.7.1.23 | BI_S3_assembly.RAST.CDS.3517 or BI_S3_assembly.RAST.CDS.3517_mRNA | -
rxn00338_c0: L aspartate oxygen oxidoreductase | O2 + L-Aspartate → H2O2 + H+ + Iminoaspartate | cytosol | 1.4.3.16 | BI_S3_assembly.RAST.CDS.3551 or BI_S3_assembly.RAST.CDS.3551_mRNA | -
rxn02988_c0: glycerone phosphate iminosuccinate alkyltransferase cyclizing | Glycerone-phosphate + Iminoaspartate → 2 H2O + Phosphate + Quinolinate | cytosol | 2.5.1.72 | BI_S3_assembly.RAST.CDS.471 or BI_S3_assembly.RAST.CDS.471_mRNA | -